AGORA2 Streptococcus agalactiae FSL S3 586: Glycine, serine, alanine, and threonine metabolism
Organism: Streptococcus agalactiae FSL S3 586
17 reactions and 20 genes.

- 3,4-Dihydroxypyridine + O-Acetyl-L-serine <-> 3-(3,4-Dihydroxypyridin-1-yl)-L-alanine + Acetate + 2 H+ in the cytosol. O3-Acetyl-L-serine acetate-lyase (adding 3,4-dihydroxypyridin-1-yl), encoded by WP_000262519.1 or SAG0014_RS23210.
- L-aspartate + ATP -> 4-Phospho-L-aspartate + ADP in the cytosol. aspartate kinase, irreversible, encoded by 1154776.3.168.peg.
- L-Aspartate 4-semialdehyde + NADP+ + phosphate <-> 4-Phospho-L-aspartate + H+ + NADPH in the cytosol. aspartate-semialdehyde dehydrogenase (EC 1.2.1.11), encoded by 1154776.3.574_2.peg.
- Choline + NAD+ -> betaine aldehyde + H+ + NADH in the cytosol. choline dehydrogenase (EC 1.1.1.-, 1.1.1.1), encoded by SAG0014_RS13740 or SAG0014_RS22495 or WP_001200715.1 or SAG0014_RS22500.
- S-Aminomethyldihydrolipoylprotein + 5,6,7,8-Tetrahydrofolate -> Dihydrolipolprotein + 5,10-Methylenetetrahydrofolate + Ammonium in the cytosol. glycine cleavage complex (EC 2.1.2.10), encoded by WP_000717515.1 or SAG0014_RS22635.
- L-serine + 5,6,7,8-Tetrahydrofolate <-> Glycine + H2O + 5,10-Methylenetetrahydrofolate in the cytosol. Glycine Hydroxymethyltransferase, Reversible (EC 2.1.2.1), encoded by 1154776.3.131.peg.
- L-threonine <-> Acetaldehyde + Glycine in the cytosol. Threonine Aldolase (EC 4.1.2.5), encoded by 1154776.3.2384.peg.
- H+ + 3-hydroxypyruvate + NADH <-> D-glycerate + NAD+ in the cytosol. glycerate dehydrogenase (EC 1.1.1.29), encoded by SAG0014_RS17075 or SAG0014_RS17075 or SAG0014_RS17075.
- H+ + 3-hydroxypyruvate + NADPH <-> D-glycerate + NADP+ in the cytosol. Glycerate dehydrogenase (NADP) (EC 1.1.1.79, 1.1.1.81), encoded by SAG0014_RS17075 or SAG0014_RS17075.
- L-homoserine + NAD+ <-> L-Aspartate 4-semialdehyde + H+ + NADH in the cytosol. homoserine dehydrogenase (NADH) (EC 1.1.1.3), encoded by 1154776.3.2045.peg.
- L-homoserine + NADP+ <-> L-Aspartate 4-semialdehyde + H+ + NADPH in the cytosol. homoserine dehydrogenase (NADPH) (EC 1.1.1.3), encoded by 1154776.3.2045.peg.
- ATP + L-homoserine -> ADP + H+ + O-phosphonato-L-homoserine(2-) in the cytosol. homoserine kinase (EC 2.7.1.39), encoded by 1154776.3.2044_6.peg.
- H2O + O-phosphonato-L-homoserine(2-) -> phosphate + L-threonine in the cytosol. Threonine Synthase (EC 4.2.3.1), encoded by 1154776.3.1815.peg.
- L-threonine -> 2-Oxobutanoate + Ammonium in the cytosol. L-Threonine Deaminase (EC 4.3.1.19), no gene assigned.
- 3-Phospho-D-glycerate + NAD+ <-> 3-phosphonatooxypyruvate(3-) + H+ + NADH in the cytosol. 3-Phospho-D-glycerateNAD+ 2-oxidoreductase (EC 1.1.1.95), encoded by 1154776.3.2210.peg or 1154776.3.2211.peg.
- 3-phosphonatooxypyruvate(3-) + L-glutamate -> 2-Oxoglutarate + O-Phospho-L-serine in the cytosol. Phosphoserine Transaminase (EC 2.6.1.52), encoded by 1154776.3.2208_2.peg.
- H2O + O-Phospho-L-serine -> phosphate + L-serine in the cytosol. Phosphoserine Phosphatase (L-Serine) (EC 3.1.3.3), encoded by 1154776.3.823_4.peg.

Genes: WP_000262519.1, SAG0014_RS23210, 1154776.3.574_2.peg, 1154776.3.168.peg, SAG0014_RS13740, SAG0014_RS22495, WP_001200715.1, SAG0014_RS22500, WP_000717515.1, SAG0014_RS22635, 1154776.3.131.peg, SAG0014_RS17075, 1154776.3.2045.peg, 1154776.3.2044_6.peg, 1154776.3.2210.peg, 1154776.3.2211.peg, 1154776.3.2208_2.peg, 1154776.3.823_4.peg, 1154776.3.2384.peg, 1154776.3.1815.peg